# Sulfur metabolism - Halomicrobium mukohataei JP60
KEGG pathway halz00920
Organism: Halomicrobium mukohataei JP60 (Prokaryotes > Archaea > Methanobacteriota > Halomicrobium)
Projected from a reference pathway through KEGG orthologs, so not all of it need apply to this organism.
Class: Metabolism > Energy metabolism

Cysteine biosynthesis, serine => cysteine (module M00021, complete in this genome)
1) L-Serine => O-Acetyl-L-serine. L-Serine + Acetyl-CoA <=> O-Acetyl-L-serine + CoA (R00586, EC 2.3.1.30). Catalysed by serine O-acetyltransferase: cysE (E5139_13505).
2) O-Acetyl-L-serine + Hydrogen sulfide => L-Cysteine. O-Acetyl-L-serine + Hydrogen sulfide <=> L-Cysteine + Acetate (R00897, EC 2.5.1.47). Catalysed by cysteine synthase: cysK (E5139_09845), E5139_14685.

Further reactions
- 3'-Phosphoadenylyl sulfate => Sulfite. Thioredoxin + 3'-Phosphoadenylyl sulfate <=> Thioredoxin disulfide + Sulfite + Adenosine 3',5'-bisphosphate (R02021, EC 1.8.4.8). Catalysed by phosphoadenosine phosphosulfate reductase: E5139_02860.
- Sulfite => Sulfate. Sulfite + Quinone + H2O <=> Sulfate + Hydroquinone (R11487, EC 1.8.5.6). Catalysed by sulfite dehydrogenase (quinone) subunit SoeA: E5139_10925.
- Dimethyl sulfoxide => Dimethyl sulfide. Dimethyl sulfide + Menaquinone + H2O <=> Dimethyl sulfoxide + Menaquinol (R09501, EC 1.8.5.3). Catalysed by dimethyl sulfoxide reductase iron-sulfur subunit: E5139_16205; dimethyl sulfoxide reductase membrane subunit: E5139_16200; anaerobic dimethyl sulfoxide reductase subunit A: E5139_16210.
- Thiosulfate => Sulfite. Thiosulfate + Cyanide ion <=> Sulfite + Thiocyanate (R01931, EC 2.8.1.1). Catalysed by thiosulfate/3-mercaptopyruvate sulfurtransferase: E5139_08890, E5139_08895.
- L-Homoserine => O-Succinyl-L-homoserine. Succinyl-CoA + L-Homoserine <=> CoA + O-Succinyl-L-homoserine (R01777, EC 2.3.1.46). Catalysed by homoserine O-acetyltransferase/O-succinyltransferase: metX (E5139_08660).

Modules complete in this genome
- Cysteine biosynthesis, serine => cysteine (M00021)
